548476.3 (emmamglass/ProbioticsAndWomensHealth): Glutathione metabolism
Organism: Corynebacterium aurimucosum ATCC 700975
7 reactions and 10 genes.
The model file names no subsystems; reactions are grouped by the subsystem or pathway that their identifiers have in BiGG, VMH, KEGG or MetaCyc, so a group may be only a fragment of its pathway.
Identifiers like car:cauri_1707 are KEGG genes, often of other species, which seem to stand in for this genome's matching genes.

1. Cytosol Aminopeptidase (rxn31689_c), EC 3.4.11.1, 3.4.11.2, 3.4.11.23
   R-S-Cysteinylglycine + H2O <=> R-S-Alanine + Glycine  (cytosol)
   Genes: car:cauri_1707 or car:cauri_2032 or evi:Echvi_0274 or car:cauri_2528

2. Glutathione Synthase (rxn27892_c), EC 6.3.2.3
   gamma-Glutamylcysteine + ATP + Glycine => ADP + Phosphate + GSH + H+  (cytosol)
   Genes: pbr:PB2503_05477

3. Glutathione Reductase (Nadph) (rxn32133_c), EC 1.6.4.2, 1.8.1.7
   Oxidized glutathione + NADPH + H+ <=> NADP + 2 GSH  (cytosol)
   Genes: pset:THL1_2505

4. L-cysteinylglycine dipeptidase (rxn32991_c), EC 3.4.11.1, 3.4.11.2, 3.4.11.23
   Cys-Gly + H2O <=> Glycine + L-Cysteine  (cytosol)
   Genes: car:cauri_1707 or car:cauri_2032 or evi:Echvi_0274 or car:cauri_2528

5. Gamma-Glutamylcysteine Synthetase (rxn27893_c), EC 6.3.2.2
   ATP + L-Glutamate + L-Cysteine => ADP + Phosphate + H+ + gamma-Glutamylcysteine  (cytosol)
   Genes: car:cauri_2273 or req:REQ_04660

6. Isocitrate Dehydrogenase (Nadp+) (rxn33806_c), EC 1.1.1.42
   NADP + Isocitrate => NADPH + CO2 + 2-Oxoglutarate  (cytosol)
   Genes: car:cauri_0526

7. S-adenosylmethioninamine:cadaverine 3-aminopropyltransferase (rxn12049_c), EC 2.5.1.16
   Cadaverine + S-Adenosylmethioninamine <=> Aminopropylcadaverine + H+ + 5-Methylthioadenosine  (cytosol)
   Genes: odi:ODI_R0484